crotonate fermentation (to acetate and cyclohexane carboxylate) in Lachnospiraceae bacterium
Subsystem of Generated by homology with MetaCyc database (JunGeng/Microbiota-D3), a genome-scale metabolic model of Lachnospiraceae bacterium. It holds 3 reactions and 4 genes.

1. acetyl-CoA C-acetyltransferase;acetoacetyl-CoA thiolase;acetyl-CoA acetyltransferase;acetoacetyl-CoA beta-ketothiolase, EC 2.3.1.9
   2 acetyl-CoA ⇌ acetoacetyl-CoA + CoA  (system)
   Genes: WP_009254800.1 or WP_016360081.1

2. (S)-3-hydroxybutyryl-CoA dehydrogenase;hydroxybutyryl-coA dehydrogenase;(S)-3-hydroxybutanoyl-CoA dehydrogeanse, EC 1.1.1.35
   NAD+ + (S)-3-hydroxybutanoyl-CoA ⇌ acetoacetyl-CoA + NADH + H+  (system)
   Genes: WP_009255232.1

3. crotonyl-CoA hydratase;(S)-3-hydroxybutanoyl-CoA hydratase;crotonase;(S)-3-hydroxybutanoyl-CoA hydro-lyase (crotonoyl-CoA-forming);3-hydroxybutyryl-CoA dehydratase, EC 4.2.1.150
   (S)-3-hydroxybutanoyl-CoA ⇌ crotonyl-CoA + H2O  (system)
   Genes: WP_009255233.1